# Cardiolipin Biosynthesis CL(a-13:0/a-13:0/a-21:0/i-15:0) (SMP0043724, PW044628)

Organism: Homo sapiens
Category: Disease

## Description
Cardiolipin (CL) is an important component of the inner mitochondrial membrane where it constitutes about 20% of the total lipid composition. It is essential for the optimal function of numerous enzymes that are involved in mitochondrial energy metabolism. (Wikipedia) Cardiolipin biosynthesis occurs mainly in the mitochondria, but there also exists an alternative synthesis route for CDP-diacylglycerol that takes place in the endoplasmic reticulum. This second route may supplement this pathway. All membrane-localized enzymes are coloured dark green in the image. First, dihydroxyacetone phosphate (or glycerone phosphate) from glycolysis is used by the cytosolic enzyme glycerol-3-phosphate dehydrogenase [NAD(+)] to synthesize sn-glycerol 3-phosphate. Second, the mitochondrial outer membrane enzyme glycerol-3-phosphate acyltransferase esterifies an acyl-group to the sn-1 position of sn-glycerol 3-phosphate to form 1-acyl-sn-glycerol 3-phosphate (lysophosphatidic acid or LPA). Third, the enzyme 1-acyl-sn-glycerol-3-phosphate acyltransferase converts LPA into phosphatidic acid (PA or 1,2-diacyl-sn-glycerol 3-phosphate) by esterifying an acyl-group to the sn-2 position of the glycerol backbone. PA is then transferred to the inner mitochondrial membrane to continue cardiolipin synthesis. Fourth, magnesium-dependent phosphatidate cytidylyltransferase catalyzes the conversion of PA into CDP-diacylglycerol. Fifth, CDP-diacylglycerol--glycerol-3-phosphate 3-phosphatidyltransferase synthesizes phosphatidylglycerophosphate (PGP). Sixth, phosphatidylglycerophosphatase and protein-tyrosine phosphatase dephosphorylates PGP to form phosphatidylglycerol (PG). Last, cardiolipin synthase catalyzes the synthesis of cardiolipin by transferring a phosphatidyl group from a second CDP-diacylglycerol to PG. It requires a divalent metal cation cofactor. Newly synthesized cardiolipins undergo remodeling, a process carried out by the enzyme tafazzin. A mutated tafazzin gene disrupts this post-synthetic remodeling and causes Barth syndrome (BTHS), an X-linked human disease (PMID: 16973164). BTHS patients seem to lack acyl specificity and consequently, many potential cardiolipin species can exist (PMID: 16226238).

## Proteins
Phosphatidate cytidylyltransferase 2 (CDS2, O95674); Cardiolipin synthase (CRLS1, Q9UJA2); CDP-diacylglycerol--glycerol-3-phosphate 3-phosphatidyltransferase, mitochondrial (PGS1, Q32NB8); Glycerol-3-phosphate acyltransferase 1, mitochondrial (GPAM, Q9HCL2); Glycerol-3-phosphate dehydrogenase [NAD(+)], cytoplasmic (GPD1, P21695); Phosphatidylglycerophosphatase and protein-tyrosine phosphatase 1 (PTPMT1, Q8WUK0); 1-acyl-sn-glycerol-3-phosphate acyltransferase epsilon (AGPAT5, Q9NUQ2)

## Metabolites
Anteisotridecanoyl-CoA; CDP-DG(a-13:0/a-13:0); CDP-DG(a-21:0/i-15:0); CL(a-13:0/a-13:0/a-21:0/i-15:0); Coenzyme A; Cytidine monophosphate; Cytidine triphosphate; Dihydroxyacetone phosphate; Glycerol 3-phosphate; Hydrogen Ion; LPA(a-13:0/0:0); NAD; NADH; PA(a-13:0/a-13:0); PG(a-13:0/a-13:0); PGP(a-13:0/a-13:0); Phosphate; Pyrophosphate; Water

## Reactions and transport
1. NADH + Dihydroxyacetone phosphate + Hydrogen Ion => NAD + Glycerol 3-phosphate; catalysed by Glycerol-3-phosphate dehydrogenase [NAD(+)], cytoplasmic (GPD1)
2. Anteisotridecanoyl-CoA + Glycerol 3-phosphate => Coenzyme A + LPA(a-13:0/0:0); catalysed by Glycerol-3-phosphate acyltransferase 1, mitochondrial (GPAM)
3. Anteisotridecanoyl-CoA + LPA(a-13:0/0:0) => Coenzyme A + PA(a-13:0/a-13:0); catalysed by 1-acyl-sn-glycerol-3-phosphate acyltransferase epsilon (AGPAT5)
4. Cytidine triphosphate + PA(a-13:0/a-13:0) => CDP-DG(a-13:0/a-13:0) + Pyrophosphate; catalysed by Phosphatidate cytidylyltransferase 2 (CDS2); EC 2.7.7.41
5. CDP-DG(a-13:0/a-13:0) + Glycerol 3-phosphate => Cytidine monophosphate + PGP(a-13:0/a-13:0); catalysed by CDP-diacylglycerol--glycerol-3-phosphate 3-phosphatidyltransferase, mitochondrial (PGS1); EC 2.7.8.5
6. Water + PGP(a-13:0/a-13:0) => Phosphate + PG(a-13:0/a-13:0); catalysed by Phosphatidylglycerophosphatase and protein-tyrosine phosphatase 1 (PTPMT1)
7. CDP-DG(a-21:0/i-15:0) + PG(a-13:0/a-13:0) => Cytidine monophosphate + CL(a-13:0/a-13:0/a-21:0/i-15:0); catalysed by Cardiolipin synthase (CRLS1)

## Linked pathways
Glycolysis via Dihydroxyacetone phosphate

## References
PMID 16678169, PMID 21173190, PMID 22409430, PMID 18238778, PMID 16460752, PMID 24549054, PMID 7772607, PMID 14702039, PMID 17974005